One subsystem of 2775506928_genes (wtscott31/megasphaera-mjr8396c-gem), a genome-scale metabolic model of Megasphaera sp. MJR8396C: 4 reactions and 3 genes.

1. 5-Methyltetrahydropteroyltri-L-glutamate:L-homocysteine S-methyltransferase, EC 2.1.1.14
   Homocysteine + 5-Methyltetrahydropteroyltri-L-glutamate → L-Methionine + Tetrahydropteroyltri-L-glutamate  (cytosol)

2. ATP:L-methionine S-adenosyltransferase, EC 2.5.1.6
   H2O + ATP + L-Methionine → PPi + Phosphate + H+ + S-Adenosyl-L-methionine  (cytosol)
   Genes: 2776381510 or 2776383155

3. 5-methyltetrahydropteroyltri-L-glutamate:L-selenohomocysteine Se-methyltransferase, EC 2.1.1.13
   5-Methyltetrahydropteroyltri-L-glutamate + Selenohomocysteine ⇌ Tetrahydropteroyltri-L-glutamate + Selenomethionine  (cytosol)
   Genes: 2776382250

4. ATP:L-selenomethione S-adenosyltransferase, EC 2.5.1.6
   H2O + ATP + Selenomethionine → PPi + Phosphate + H+ + Se-Adenosylselenomethionine  (cytosol)
   Genes: 2776381510 or 2776383155

Subsystem: PWY-6151-GS